Valine, leucine and isoleucine degradation in Arabidopsis thaliana
Subsystem of Model Exported from COBRA Toolbox (emilpaulitz/PCM), a genome-scale metabolic model of Arabidopsis thaliana. It holds 3 reactions and 2 genes.

reaction | equation | compartment | EC | gene rule | PMID
R01090: L-Leucine:2-oxoglutarate aminotransferase | alpha-Ketoglutarate, 2-Oxoglutarate + L-Leucine <-> Glutamate + 4-Methyl-2-oxopentanoate | chloroplast | 2.6.1.42 | LOC120073149 or LOC120075071 | -
R01214: L-Valine:2-oxoglutarate aminotransferase | alpha-Ketoglutarate, 2-Oxoglutarate + L-Valine <-> Glutamate + 3-Methyl-2-oxobutanoate | chloroplast | 2.6.1.42 | LOC120073149 or LOC120075071 | -
R02199: L-Isoleucine:2-oxoglutarate aminotransferase | alpha-Ketoglutarate, 2-Oxoglutarate + H+, proton + L-Isoleucine <-> Glutamate + (S)-3-Methyl-2-oxopentanoic acid | chloroplast | 2.6.1.42 | LOC120073149 or LOC120075071 | -